KBase model GCF_000195735.1: Histidine metabolism
Organism: Rickettsia prowazekii str. Madrid E
9 reactions.
The model file names no subsystems; reactions are grouped by the subsystem or pathway that their identifiers have in BiGG, VMH, KEGG or MetaCyc, so a group may be only a fragment of its pathway.

reaction | equation | compartment | EC | gene rule | PMID
1-(5-phospho-D-ribosyl)-ATP:diphosphate phospho-alpha-D-ribosyl-transferase | ATP + PRPP -> PPi + H+ + Phosphoribosyl-ATP | cytosol | 2.4.2.17 | - | -
Phosphoribosyl-ATP pyrophosphohydrolase | H2O + Phosphoribosyl-ATP -> PPi + 2 H+ + Phosphoribosyl-AMP | cytosol | 3.6.1.31 | - | -
1-(5-phospho-D-ribosyl)-AMP 1,6-hydrolase | H2O + Phosphoribosyl-AMP -> phosphoribosylformiminoaicar-phosphate | cytosol | 3.5.4.19 | - | -
N-(5'-Phospho-D-ribosylformimino)-5-amino-1- (5''-phospho-D-ribosyl)-4-imidazolecarboxamide ketol-isomerase | H+ + phosphoribosylformiminoaicar-phosphate -> phosphoribulosylformimino-AICAR-phosphate | cytosol | 5.3.1.16 | - | -
Imidazole-glycerol-3-phosphate synthase | L-Glutamine + phosphoribulosylformimino-AICAR-phosphate -> L-Glutamate + 2 H+ + D-erythro-imidazol-glycerol-phosphate + AICAR | cytosol | 2.4.2.-, 4.1.3.-, 4.3.2.10 | - | -
5-Amino-2-oxopentanoate:2-oxoglutarate aminotransferase | L-Glutamate + imidazole acetol-phosphate -> 2-Oxoglutarate + L-histidinol-phosphate | cytosol | 2.6.1.9 | - | -
L-Histidinol-phosphate phosphohydrolase | H2O + L-histidinol-phosphate -> Phosphate + L-Histidinol | cytosol | 3.1.3.15 | - | -
L-Histidinol:NAD+ oxidoreductase | H2O + 2 NAD + L-Histidinol -> 2 NADH + 3 H+ + L-Histidine | cytosol | 1.1.1.23 | - | -
D-erythro-1-(Imidazol-4-yl)glycerol 3-phosphate hydro-lyase | D-erythro-imidazol-glycerol-phosphate -> H2O + imidazole acetol-phosphate | cytosol | 4.2.1.19 | - | -